One subsystem of AGORA2 Escherichia coli KTE224, a genome-scale metabolic model of Escherichia coli KTE224, version 2.01: 6 reactions and 2 genes.

- Cholate + NAD+ ⇌ 3alpha,12alpha-Dihydroxy-7-oxo-5beta-cholanate + H+ + NADH in the cytosol. 7-alpha-hydroxysteroid dehydrogenase, no gene assigned.
- Cholate [periplasm] + NAD+ [cytosol] ⇌ 3alpha,12alpha-Dihydroxy-7-oxo-5beta-cholanate [periplasm] + H+ [cytosol] + NADH [cytosol]. 7-alpha hydroxysteroid dehydrogenase, NAD+ dependent, cholate specific, periplasmatic, no gene assigned.
- chenodeoxycholate [periplasm] + NAD+ [cytosol] ⇌ 7-Dehydrochenodeoxycholate [periplasm] + H+ [cytosol] + NADH [cytosol]. 7-alpha hydroxysteroid dehydrogenase, NAD+ dependent, chenodeoxycholate specific, periplasmatic, no gene assigned.
- Glycodeoxycholic Acid + H2O → deoxycholic acid + Glycine + H+ in the periplasm. Glycodeoxycholate hydrolysis by bile salt hydrolase (EC 3.5.1.24), periplasmatic, no gene assigned.
- 3alpha,7alpha,12alpha,24-Tetrahydroxy-5beta-cholestanoyl-CoA + NAD+ ⇌ 3alpha,7alpha,12alpha-trihydroxy-24-oxo-5beta-cholestan-26-oyl-CoA(4-) + H+ + NADH in the cytosol. rxn03289, encoded by A17M_RS00045 or A17M_RS08145.
- H2O + Taurodeoxycholic acid → deoxycholic acid + Taurine in the periplasm. Taurodeoxycholate hydrolysis by bile salt hydrolase (EC 3.5.1.24), periplasmatic, no gene assigned.

Genes: A17M_RS00045, A17M_RS08145

Subsystem: Bile acid metabolism